Metabolic pathways - Gallibacterium salpingitidis (part 4 of 7)
KEGG pathway gss01100
Organism: Gallibacterium salpingitidis (Prokaryotes > Bacteria > other Gammaproteobacteria > Gallibacterium)
The steps and any description are KEGG's general ones. This genome's genes are matched to them by orthology.

Ubiquinone biosynthesis, prokaryotes, chorismate (+ polyprenyl-PP) => ubiquinol (module M00117, partly present)
3. 4-Hydroxy-3-polyprenylbenzoate <=> 2-Polyprenylphenol. 2-Polyprenylphenol + CO2 <=> 4-Hydroxy-3-polyprenylbenzoate (R04985, EC 4.1.1.98). Catalysed by 4-hydroxy-3-polyprenylbenzoate decarboxylase: ubiD (NYR30_09580).
4. 2-Polyprenylphenol <=> 2-Polyprenyl-6-hydroxyphenol. 2-Polyprenylphenol + NADPH + H+ + Oxygen <=> 2-Polyprenyl-6-hydroxyphenol + NADP+ + H2O (R08768, EC 1.14.13.240). Catalysed by 2-polyprenylphenol 6-hydroxylase: NYR30_01505.
5. 2-Polyprenyl-6-hydroxyphenol <=> 2-Polyprenyl-6-methoxyphenol. 2-Polyprenyl-6-hydroxyphenol + S-Adenosyl-L-methionine <=> 2-Polyprenyl-6-methoxyphenol + S-Adenosyl-L-homocysteine (R08769, EC 2.1.1.222). Catalysed by 2-polyprenyl-6-hydroxyphenyl methylase / 3-demethylubiquinone-9 3-methyltransferase: ubiG (NYR30_07135).
6. 2-Polyprenyl-6-methoxyphenol <=> 2-Methoxy-6-all-trans-polyprenyl-1,4-benzoquinol. 2-Polyprenyl-6-methoxyphenol + Oxygen <=> 2-Methoxy-6-all-trans-polyprenyl-1,4-benzoquinol + H2O (R12658, EC 1.14.13.-). Catalysed by 2-octaprenyl-6-methoxyphenol hydroxylase: ubiH (NYR30_01500).
7. 2-Methoxy-6-all-trans-polyprenyl-1,4-benzoquinol <=> 5-Methoxy-2-methyl-3-(all-trans-polyprenyl)benzene-1,4-diol. S-Adenosyl-L-methionine + 2-Methoxy-6-all-trans-polyprenyl-1,4-benzoquinol <=> S-Adenosyl-L-homocysteine + 5-Methoxy-2-methyl-3-(all-trans-polyprenyl)benzene-1,4-diol (R09737, EC 2.1.1.201). Catalysed by demethylmenaquinone methyltransferase / 2-methoxy-6-polyprenyl-1,4-benzoquinol methylase: ubiE.
8. 5-Methoxy-2-methyl-3-(all-trans-polyprenyl)benzene-1,4-diol <=> 3-Demethylubiquinol. 5-Methoxy-2-methyl-3-(all-trans-polyprenyl)benzene-1,4-diol + Reduced acceptor + Oxygen <=> 3-Demethylubiquinol + Acceptor + H2O (R12067, EC 1.14.99.60). Catalysed by 3-demethoxyubiquinol 3-hydroxylase: NYR30_07700.
9. 3-Demethylubiquinol <=> Ubiquinol. S-Adenosyl-L-methionine + 3-Demethylubiquinol <=> S-Adenosyl-L-homocysteine + Ubiquinol (R12657, EC 2.1.1.64). Catalysed by 2-polyprenyl-6-hydroxyphenyl methylase / 3-demethylubiquinone-9 3-methyltransferase: ubiG.

C5 isoprenoid biosynthesis, non-mevalonate pathway (module M00096, partly present)
1. D-Glyceraldehyde 3-phosphate + Pyruvate <=> 1-Deoxy-D-xylulose 5-phosphate. Pyruvate + D-Glyceraldehyde 3-phosphate <=> 1-Deoxy-D-xylulose 5-phosphate + CO2 (R05636, EC 2.2.1.7). Catalysed by 1-deoxy-D-xylulose-5-phosphate synthase: dxs (NYR30_05245).
2. 1-Deoxy-D-xylulose 5-phosphate <=> 2-C-Methyl-D-erythritol 4-phosphate. 2-C-Methyl-D-erythritol 4-phosphate + NADP+ <=> 1-Deoxy-D-xylulose 5-phosphate + NADPH + H+ (R05688, EC 1.1.1.267). Catalysed by 1-deoxy-D-xylulose-5-phosphate reductoisomerase: ispC (NYR30_09415).
3. 2-C-Methyl-D-erythritol 4-phosphate <=> 4-(Cytidine 5'-diphospho)-2-C-methyl-D-erythritol. 2-C-Methyl-D-erythritol 4-phosphate + CTP <=> 4-(Cytidine 5'-diphospho)-2-C-methyl-D-erythritol + Diphosphate (R05633, EC 2.7.7.60). Catalysed by 2-C-methyl-D-erythritol 4-phosphate cytidylyltransferase: ispD (NYR30_12385).
4. 4-(Cytidine 5'-diphospho)-2-C-methyl-D-erythritol <=> 2-Phospho-4-(cytidine 5'-diphospho)-2-C-methyl-D-erythritol. 4-(Cytidine 5'-diphospho)-2-C-methyl-D-erythritol + ATP <=> 2-Phospho-4-(cytidine 5'-diphospho)-2-C-methyl-D-erythritol + ADP (R05634, EC 2.7.1.148). Catalysed by 4-diphosphocytidyl-2-C-methyl-D-erythritol kinase: ispE (NYR30_05970).
5. 2-Phospho-4-(cytidine 5'-diphospho)-2-C-methyl-D-erythritol <=> 2-C-Methyl-D-erythritol 2,4-cyclodiphosphate. 2-Phospho-4-(cytidine 5'-diphospho)-2-C-methyl-D-erythritol <=> 2-C-Methyl-D-erythritol 2,4-cyclodiphosphate + CMP (R05637, EC 4.6.1.12). Catalysed by 2-C-methyl-D-erythritol 2,4-cyclodiphosphate synthase: ispF (NYR30_12390).
6. 2-C-Methyl-D-erythritol 2,4-cyclodiphosphate <=> 1-Hydroxy-2-methyl-2-butenyl 4-diphosphate. 2-C-Methyl-D-erythritol 2,4-cyclodiphosphate + 2 Reduced ferredoxin <=> 1-Hydroxy-2-methyl-2-butenyl 4-diphosphate + H2O + 2 Oxidized ferredoxin (R08689, EC 1.17.7.1). Catalysed by (E)-4-hydroxy-3-methylbut-2-enyl-diphosphate synthase: ispG (NYR30_03285). Alternatively: 1-Hydroxy-2-methyl-2-butenyl 4-diphosphate + H2O + Oxidized flavodoxin <=> 2-C-Methyl-D-erythritol 2,4-cyclodiphosphate + Reduced flavodoxin (R10859, EC 1.17.7.3). Catalysed by (E)-4-hydroxy-3-methylbut-2-enyl-diphosphate synthase: ispG.
7. 1-Hydroxy-2-methyl-2-butenyl 4-diphosphate <=> Isopentenyl diphosphate. 1-Hydroxy-2-methyl-2-butenyl 4-diphosphate + 2 Reduced ferredoxin + 2 H+ <=> Isopentenyl diphosphate + 2 Oxidized ferredoxin + H2O (R05884, EC 1.17.7.4). Catalysed by 4-hydroxy-3-methylbut-2-en-1-yl diphosphate reductase: ispH (NYR30_13320).
8. Isopentenyl diphosphate <=> Dimethylallyl diphosphate. Reaction R01123. No gene is listed for this step.

Formaldehyde assimilation, serine pathway (module M00346, partly present)
1. Glycine <=> L-Serine. 5,10-Methylenetetrahydrofolate + Glycine + H2O <=> Tetrahydrofolate + L-Serine (R00945, EC 2.1.2.1). Catalysed by glycine hydroxymethyltransferase: NYR30_02230.
2. L-Serine <=> Hydroxypyruvate. Reaction R00588. No gene is listed for this step.
3. Hydroxypyruvate <=> D-Glycerate. D-Glycerate + NAD+ <=> Hydroxypyruvate + NADH + H+ (R01388, EC 1.1.1.29, 1.1.1.81). Catalysed by glycerate dehydrogenase: NYR30_05895; glyoxylate/hydroxypyruvate/2-ketogluconate reductase: NYR30_10170.
4. D-Glycerate <=> 2-Phospho-D-glycerate. D-Glycerate + ATP <=> 2-Phospho-D-glycerate + ADP (R08572, EC 2.7.1.165). Catalysed by glycerate 2-kinase: NYR30_03795.
5. 2-Phospho-D-glycerate <=> Phosphoenolpyruvate. Reaction R00658 (eno), as in step 2 of module M00003.
6. Phosphoenolpyruvate <=> Oxaloacetate. Orthophosphate + Oxaloacetate <=> H2O + Phosphoenolpyruvate + CO2 (R00345, EC 4.1.1.31). Catalysed by phosphoenolpyruvate carboxylase: ppc (NYR30_04865).
7. Oxaloacetate <=> (S)-Malate. Reaction R00342 (mdh), as in step 10 of module M00009.
8. (S)-Malate <=> L-Malyl-CoA. Reaction R01256. No gene is listed for this step.
9. L-Malyl-CoA <=> Glyoxylate. Reaction R00473. No gene is listed for this step.
10. Glyoxylate <=> Glycine. Reaction R00588. No gene is listed for this step.

PreQ1 biosynthesis, GTP => 7-Aminomethyl-7-deazaguanine (module M00988, partly present)
1. GTP <=> Formamidopyrimidine nucleoside triphosphate. Reaction R00428 (folE), as in step 1 of module M00126.
2. Formamidopyrimidine nucleoside triphosphate <=> 2,5-Diaminopyrimidine nucleoside triphosphate. Reaction R05046 (folE), as in step 2 of module M00126.
3. 2,5-Diaminopyrimidine nucleoside triphosphate <=> 2,5-Diamino-6-(5'-triphosphoryl-3',4'-trihydroxy-2'-oxopentyl)-amino-4-oxopyrimidine. Reaction R05048 (folE), as in step 3 of module M00126.
4. 2,5-Diamino-6-(5'-triphosphoryl-3',4'-trihydroxy-2'-oxopentyl)-amino-4-oxopyrimidine <=> 7,8-Dihydroneopterin 3'-triphosphate. Reaction R04639 (folE), as in step 4 of module M00126.
5. 7,8-Dihydroneopterin 3'-triphosphate <=> 6-Carboxy-5,6,7,8-tetrahydropterin. Reaction R09959. No gene is listed for this step.
6. 6-Carboxy-5,6,7,8-tetrahydropterin <=> 7-Carboxy-7-carbaguanine. Reaction R10002. No gene is listed for this step.
7. 7-Carboxy-7-carbaguanine <=> 7-Cyano-7-carbaguanine. 2 ATP + Ammonia + 7-Carboxy-7-carbaguanine <=> 2 AMP + 2 Diphosphate + 7-Cyano-7-carbaguanine (R09978, EC 6.3.4.20). Catalysed by 7-cyano-7-deazaguanine synthase: queC (NYR30_02670).
8. 7-Cyano-7-carbaguanine <=> 7-Aminomethyl-7-carbaguanine. 7-Aminomethyl-7-carbaguanine + 2 NADP+ <=> 7-Cyano-7-carbaguanine + 2 NADPH + 2 H+ (R07605, EC 1.7.1.13). Catalysed by 7-cyano-7-deazaguanine reductase: queF (NYR30_05440).

Ornithine-ammonia cycle (module M00978, partly present)
1. Ammonia <=> L-Glutamine. ATP + L-Glutamate + Ammonia <=> ADP + Orthophosphate + L-Glutamine (R00253, EC 6.3.1.2). Catalysed by glutamine synthetase: glnA (NYR30_09245).
2. L-Glutamine <=> Carbamoyl phosphate. 2 ATP + L-Glutamine + HCO3- + H2O <=> 2 ADP + Orthophosphate + L-Glutamate + Carbamoyl phosphate (R00575, EC 6.3.5.5). Catalysed by carbamoyl-phosphate synthase large subunit: carB (NYR30_01285); carbamoyl-phosphate synthase small subunit: carA (NYR30_01290).
3. Carbamoyl phosphate <=> L-Citrulline. Reaction R01398 (argF), as in step 1 of module M00844.
4. L-Citrulline <=> N-(L-Arginino)succinate. Reaction R01954 (argG), as in step 2 of module M00844.
5. N-(L-Arginino)succinate <=> L-Arginine. Reaction R01086 (argH), as in step 3 of module M00844.
6. L-Arginine <=> CO2 + Ammonia. Reaction R13308. No gene is listed for this step.

De novo pyrimidine biosynthesis, glutamine (+ PRPP) => UMP (module M00051, partly present)
1. L-Glutamine <=> Carbamoyl phosphate. Reaction R00575 (carB, carA), as in step 2 of module M00978.
2. Carbamoyl phosphate <=> N-Carbamoyl-L-aspartate. Reaction R01397. No gene is listed for this step.
3. N-Carbamoyl-L-aspartate <=> (S)-Dihydroorotate. Reaction R01993. No gene is listed for this step.
4. (S)-Dihydroorotate <=> Orotate. (S)-Dihydroorotate + Quinone <=> Orotate + Hydroquinone (R01868, EC 1.3.5.2). Catalysed by dihydroorotate dehydrogenase: pyrD (NYR30_04895).
5. Orotate + 5-Phospho-alpha-D-ribose 1-diphosphate <=> Orotidine 5'-phosphate. Orotidine 5'-phosphate + Diphosphate <=> Orotate + 5-Phospho-alpha-D-ribose 1-diphosphate (R01870, EC 2.4.2.10). Catalysed by orotate phosphoribosyltransferase: pyrE (NYR30_12655).
6. Orotidine 5'-phosphate <=> UMP. Orotidine 5'-phosphate <=> UMP + CO2 (R00965, EC 4.1.1.23). Catalysed by orotidine-5'-phosphate decarboxylase: pyrF (NYR30_09720).

Glucuronate degradation, glucuronate => pyruvate + glyceraldehyde-3P (module M00061, partly present)
1. D-Glucuronate <=> D-Fructuronate (R01482, EC 5.3.1.12). Catalysed by glucuronate isomerase: uxaC.
2. D-Fructuronate <=> D-Mannonate. Reaction R02454. No gene is listed for this step.
3. D-Mannonate <=> 2-Dehydro-3-deoxy-D-gluconate. D-Mannonate <=> 2-Dehydro-3-deoxy-D-gluconate + H2O (R05606, EC 4.2.1.8). Catalysed by mannonate dehydratase: uxuA (NYR30_09930).
4. 2-Dehydro-3-deoxy-D-gluconate <=> 2-Dehydro-3-deoxy-6-phospho-D-gluconate. Reaction R01541 (NYR30_12730), as in step 4 of module M00631.
5. 2-Dehydro-3-deoxy-6-phospho-D-gluconate <=> Pyruvate + D-Glyceraldehyde 3-phosphate. Reaction R05605 (NYR30_13545), as in step 5 of module M00631.

Ascorbate degradation, ascorbate => D-xylulose-5P (module M00550, partly present)
1. Ascorbate <=> L-Ascorbate 6-phosphate. Protein N(pi)-phospho-L-histidine + Ascorbate <=> Protein histidine + L-Ascorbate 6-phosphate (R07671, EC 2.7.1.194). Catalysed by ascorbate PTS system EIIA or EIIAB component: NYR30_11785; ascorbate PTS system EIIB component: NYR30_11780; ascorbate PTS system EIIC component: NYR30_11775.
2. L-Ascorbate 6-phosphate <=> 3-Dehydro-L-gulonate 6-phosphate. Reaction R07677. No gene is listed for this step.
3. 3-Dehydro-L-gulonate 6-phosphate <=> L-Xylulose 5-phosphate. 3-Dehydro-L-gulonate 6-phosphate + H+ <=> L-Xylulose 5-phosphate + CO2 (R07125, EC 4.1.1.85). Catalysed by 3-dehydro-L-gulonate-6-phosphate decarboxylase: NYR30_10675.
4. L-Xylulose 5-phosphate <=> L-Ribulose 5-phosphate. L-Ribulose 5-phosphate <=> L-Xylulose 5-phosphate (R03244, EC 5.1.3.22). Catalysed by L-ribulose-5-phosphate 3-epimerase: NYR30_10670.
5. L-Ribulose 5-phosphate <=> D-Xylulose 5-phosphate (R05850, EC 5.1.3.4). Catalysed by L-ribulose-5-phosphate 4-epimerase: NYR30_10625, araD (NYR30_10665).

Proline metabolism (module M00972, partly present)
1. L-Ornithine <=> L-Glutamate 5-semialdehyde. L-Ornithine + 2-Oxoglutarate <=> L-Glutamate 5-semialdehyde + L-Glutamate (R00667, EC 2.6.1.13). Catalysed by ornithine--oxo-acid transaminase: NYR30_01670.
2. L-Glutamate 5-semialdehyde <=> (S)-1-Pyrroline-5-carboxylate. L-Glutamate 5-semialdehyde <=> (S)-1-Pyrroline-5-carboxylate + H2O (R03314). Non-enzymatic.
3. (S)-1-Pyrroline-5-carboxylate <=> L-Proline. L-Proline + NAD+ <=> (S)-1-Pyrroline-5-carboxylate + NADH + H+ (R01248, EC 1.5.1.2). Catalysed by pyrroline-5-carboxylate reductase: proC. Alternatively: Reaction R01251 (proC), as in step 4 of module M00015.
4. L-Proline <=> (S)-1-Pyrroline-5-carboxylate. Reaction R01253 (putA), as in step 1 of module M00970.

Adenine ribonucleotide degradation, AMP => Urate (module M00958, partly present)
1. AMP <=> IMP. Reaction R00181. No gene is listed for this step.
2. IMP <=> Inosine. IMP + H2O <=> Inosine + Orthophosphate (R01126, EC 3.1.3.5). Catalysed by 5'/3'-nucleotidase: surE (NYR30_12395); 5'-nucleotidase / UDP-sugar diphosphatase: ushA (NYR30_11035).
3. From the substrate of step 1: AMP <=> Adenosine. AMP + H2O <=> Adenosine + Orthophosphate (R00183, EC 3.1.3.5). Catalysed by 5'/3'-nucleotidase: surE; 5'-nucleotidase / UDP-sugar diphosphatase: ushA.
4. Adenosine <=> Inosine. Adenosine + H2O <=> Inosine + Ammonia (R01560, EC 3.5.4.4). Catalysed by purine-nucleoside/S-methyl-5'-thioadenosine phosphorylase / adenosine deaminase: pgeF (NYR30_02795).
5. Inosine <=> Hypoxanthine. Inosine + Orthophosphate <=> Hypoxanthine + alpha-D-Ribose 1-phosphate (R01863, EC 2.4.2.1). Catalysed by purine-nucleoside phosphorylase: deoD (NYR30_01915); purine-nucleoside/S-methyl-5'-thioadenosine phosphorylase / adenosine deaminase: pgeF.
6. Hypoxanthine <=> Xanthine. Reaction R01768 or R01769. No gene is listed for this step.
7. Xanthine <=> Urate. Reaction R02103 or R02107. No gene is listed for this step.

Phenylalanine biosynthesis, chorismate => phenylpyruvate => phenylalanine (module M00024, partly present)
1. Chorismate <=> Prephenate (R01715, EC 5.4.99.5). Catalysed by chorismate mutase / prephenate dehydratase: pheA (NYR30_00120); chorismate mutase / prephenate dehydrogenase: tyrA (NYR30_05820).
2. Prephenate <=> Phenylpyruvate. Prephenate <=> Phenylpyruvate + H2O + CO2 (R01373, EC 4.2.1.51). Catalysed by chorismate mutase / prephenate dehydratase: pheA.
3. Phenylpyruvate <=> L-Phenylalanine. L-Phenylalanine + 2-Oxoglutarate <=> Phenylpyruvate + L-Glutamate (R00694, EC 2.6.1.1, 2.6.1.9). Catalysed by aspartate aminotransferase: NYR30_04875; histidinol-phosphate aminotransferase: hisC.

Tyrosine biosynthesis, chorismate => HPP => tyrosine (module M00025, partly present)
1. Chorismate <=> Prephenate. Reaction R01715 (pheA, tyrA), as in step 1 of module M00024.
2. Prephenate <=> 3-(4-Hydroxyphenyl)pyruvate. Prephenate + NAD+ <=> 3-(4-Hydroxyphenyl)pyruvate + CO2 + NADH + H+ (R01728, EC 1.3.1.12). Catalysed by chorismate mutase / prephenate dehydrogenase: tyrA.
3. 3-(4-Hydroxyphenyl)pyruvate <=> L-Tyrosine. L-Tyrosine + 2-Oxoglutarate <=> 3-(4-Hydroxyphenyl)pyruvate + L-Glutamate (R00734, EC 2.6.1.1, 2.6.1.9). Catalysed by aspartate aminotransferase: NYR30_04875; histidinol-phosphate aminotransferase: hisC.

C1-unit interconversion, prokaryotes (module M00140, partly present)
1. Tetrahydrofolate <=> 5,10-Methylenetetrahydrofolate. Reaction R00945 (NYR30_02230), as in step 1 of module M00346.
2. 5,10-Methylenetetrahydrofolate <=> 5,10-Methenyltetrahydrofolate. 5,10-Methylenetetrahydrofolate + NADP+ <=> 5,10-Methenyltetrahydrofolate + NADPH (R01220, EC 1.5.1.5). Catalysed by methylenetetrahydrofolate dehydrogenase (NADP+) / methenyltetrahydrofolate cyclohydrolase: folD (NYR30_03200).
3. 5,10-Methenyltetrahydrofolate <=> 10-Formyltetrahydrofolate. 5,10-Methenyltetrahydrofolate + H2O <=> 10-Formyltetrahydrofolate + H+ (R01655, EC 3.5.4.9). Catalysed by methylenetetrahydrofolate dehydrogenase (NADP+) / methenyltetrahydrofolate cyclohydrolase: folD.
4. 10-Formyltetrahydrofolate <=> Tetrahydrofolate. Reaction R00943. No gene is listed for this step.

Assimilatory sulfate reduction, sulfate => H2S (module M00176, partly present)
1. Sulfate <=> Adenylyl sulfate. ATP + Sulfate <=> Diphosphate + Adenylyl sulfate (R00529, EC 2.7.7.4). Catalysed by sulfate adenylyltransferase subunit 1: NYR30_12540; sulfate adenylyltransferase subunit 2: cysD (NYR30_12545).
2. Adenylyl sulfate <=> 3'-Phosphoadenylyl sulfate. Reaction R00509. No gene is listed for this step.
3. 3'-Phosphoadenylyl sulfate <=> Sulfite. Thioredoxin + 3'-Phosphoadenylyl sulfate <=> Thioredoxin disulfide + Sulfite + Adenosine 3',5'-bisphosphate (R02021, EC 1.8.4.8). Catalysed by phosphoadenosine phosphosulfate reductase: NYR30_12550.
4. Sulfite <=> Hydrogen sulfide. Hydrogen sulfide + 3 NADP+ + 3 H2O <=> Sulfite + 3 NADPH + 3 H+ (R00858, EC 1.8.1.2). Catalysed by sulfite reductase (NADPH) flavoprotein alpha-component: cysJ (NYR30_12535); sulfite reductase (NADPH) hemoprotein beta-component: cysI (NYR30_12530).

Isoleucine biosynthesis, pyruvate => 2-oxobutanoate (module M00535, partly present)
1. Pyruvate <=> (R)-2-Methylmalate. Reaction R07399. No gene is listed for this step.
2. (R)-2-Methylmalate <=> 2-Methylmaleate. (R)-2-Methylmalate <=> 2-Methylmaleate + H2O (R03896, EC 4.2.1.35). Catalysed by 3-isopropylmalate/(R)-2-methylmalate dehydratase large subunit: leuC; 3-isopropylmalate/(R)-2-methylmalate dehydratase small subunit: leuD.
3. 2-Methylmaleate <=> D-erythro-3-Methylmalate. 2-Methylmaleate + H2O <=> D-erythro-3-Methylmalate (R03898, EC 4.2.1.35). Catalysed by 3-isopropylmalate/(R)-2-methylmalate dehydratase large subunit: leuC; 3-isopropylmalate/(R)-2-methylmalate dehydratase small subunit: leuD.
4. D-erythro-3-Methylmalate <=> 2-Oxobutanoate. 2-Oxobutanoate + CO2 + NADH + H+ <=> D-erythro-3-Methylmalate + NAD+ (R00994, EC 1.1.1.85). Catalysed by 3-isopropylmalate dehydrogenase: leuB.

Dissimilatory nitrate reduction, nitrate => ammonia (module M00530, partly present)
1. Nitrate <=> Nitrite. Nitrite + Acceptor + H2O <=> Nitrate + Reduced acceptor (R00798, EC 1.7.99.-). Catalysed by nitrate reductase (cytochrome): napA (NYR30_12015); nitrate reductase (cytochrome), electron transfer subunit: NYR30_12000. Alternatively: 2 Ferrocytochrome + Nitrate <=> 2 Ferricytochrome + Nitrite + H2O (R03071, EC 1.9.6.1). Catalysed by nitrate reductase (cytochrome): napA.
2. Nitrite <=> Ammonia. Ammonia + 2 H2O + 6 Ferricytochrome c <=> Nitrite + 6 Ferrocytochrome c + 6 H+ (R05712, EC 1.7.2.2). Catalysed by nitrite reductase (cytochrome c-552): nrfA (NYR30_10075).

Cysteine biosynthesis, methionine => cysteine (module M00609, partly present)
1. L-Methionine <=> S-Adenosyl-L-methionine. Orthophosphate + Diphosphate + S-Adenosyl-L-methionine <=> ATP + L-Methionine + H2O (R00177, EC 2.5.1.6). Catalysed by S-adenosylmethionine synthetase: metK (NYR30_08820).
2. S-Adenosyl-L-methionine <=> S-Adenosyl-L-homocysteine. Reaction R10404. No gene is listed for this step.
3. S-Adenosyl-L-homocysteine <=> S-Ribosyl-L-homocysteine. S-Adenosyl-L-homocysteine + H2O <=> S-Ribosyl-L-homocysteine + Adenine (R00194, EC 3.2.2.9). Catalysed by adenosylhomocysteine nucleosidase: mtnN (NYR30_09345).
4. S-Ribosyl-L-homocysteine <=> L-Homocysteine. S-Ribosyl-L-homocysteine <=> (S)-4,5-Dihydroxypentane-2,3-dione + L-Homocysteine (R01291, EC 4.4.1.21). Catalysed by S-ribosylhomocysteine lyase: luxS (NYR30_01100).
5. L-Homocysteine <=> L-Cystathionine. Reaction R10305. No gene is listed for this step.
6. L-Cystathionine <=> L-Cysteine. Reaction R01001. No gene is listed for this step.

Guanine ribonucleotide degradation, GMP => Urate (module M00959, partly present)
1. GMP <=> Guanosine. GMP + H2O <=> Guanosine + Orthophosphate (R01227, EC 3.1.3.5). Catalysed by 5'/3'-nucleotidase: surE; 5'-nucleotidase / UDP-sugar diphosphatase: ushA.
2. Guanosine <=> Guanine. Guanosine + Orthophosphate <=> Guanine + alpha-D-Ribose 1-phosphate (R02147, EC 2.4.2.1). Catalysed by purine-nucleoside phosphorylase: deoD; purine-nucleoside/S-methyl-5'-thioadenosine phosphorylase / adenosine deaminase: pgeF.
3. Guanine <=> Xanthine. Guanine + H2O <=> Xanthine + Ammonia (R01676, EC 3.5.4.3). Catalysed by guanine deaminase: NYR30_01385.
4. Xanthine <=> Urate. Reaction R02103 or R02107. No gene is listed for this step.

Thiamine biosynthesis, archaea, AIR (+ NAD+) => TMP/TPP (module M00896, partly present)
1. Glycine + NAD+ <=> ADP-5-ethyl-4-methylthiazole-2-carboxylate. Reaction R12026. No gene is listed for this step.
2. ADP-5-ethyl-4-methylthiazole-2-carboxylate <=> 2-(2-Carboxy-4-methylthiazol-5-yl)ethyl phosphate. Reaction R10711. No gene is listed for this step.
3. New starting compound: Aminoimidazole ribotide <=> 4-Amino-2-methyl-5-(phosphooxymethyl)pyrimidine. Reaction R03472. No gene is listed for this step.
4. 4-Amino-2-methyl-5-(phosphooxymethyl)pyrimidine <=> 4-Amino-5-hydroxymethyl-2-methylpyrimidine diphosphate. ATP + 4-Amino-2-methyl-5-(phosphooxymethyl)pyrimidine <=> ADP + 4-Amino-5-hydroxymethyl-2-methylpyrimidine diphosphate (R04509, EC 2.7.4.7). Catalysed by hydroxymethylpyrimidine/phosphomethylpyrimidine kinase: thiD (NYR30_12600).
5. 4-Amino-5-hydroxymethyl-2-methylpyrimidine diphosphate + 2-(2-Carboxy-4-methylthiazol-5-yl)ethyl phosphate <=> Thiamin monophosphate. 4-Amino-5-hydroxymethyl-2-methylpyrimidine diphosphate + 2-(2-Carboxy-4-methylthiazol-5-yl)ethyl phosphate <=> Thiamin monophosphate + Diphosphate + CO2 (R10712, EC 2.5.1.3). Catalysed by thiamine-phosphate pyrophosphorylase: thiE (NYR30_12605).
6. Thiamin monophosphate <=> Thiamin diphosphate. ATP + Thiamin monophosphate <=> ADP + Thiamin diphosphate (R00617, EC 2.7.4.16). Catalysed by thiamine-monophosphate kinase: thiL (NYR30_04680).

Thiamine salvage pathway, HMP/HET => TMP (module M00899, partly present)
1. 5-(2-Hydroxyethyl)-4-methylthiazole <=> 4-Methyl-5-(2-phosphooxyethyl)thiazole. Reaction R04448. No gene is listed for this step.
2. New starting compound: 4-Amino-5-hydroxymethyl-2-methylpyrimidine <=> 4-Amino-2-methyl-5-(phosphooxymethyl)pyrimidine. ATP + 4-Amino-5-hydroxymethyl-2-methylpyrimidine <=> ADP + 4-Amino-2-methyl-5-(phosphooxymethyl)pyrimidine (R03471, EC 2.7.1.49). Catalysed by hydroxymethylpyrimidine/phosphomethylpyrimidine kinase: thiD.
3. 4-Amino-2-methyl-5-(phosphooxymethyl)pyrimidine <=> 4-Amino-5-hydroxymethyl-2-methylpyrimidine diphosphate. Reaction R04509 (thiD), as in step 4 of module M00896.
4. 4-Amino-5-hydroxymethyl-2-methylpyrimidine diphosphate + 4-Methyl-5-(2-phosphooxyethyl)thiazole <=> Thiamin monophosphate. 4-Amino-5-hydroxymethyl-2-methylpyrimidine diphosphate + 4-Methyl-5-(2-phosphooxyethyl)thiazole <=> Diphosphate + Thiamin monophosphate (R03223, EC 2.5.1.3). Catalysed by thiamine-phosphate pyrophosphorylase: thiE.

C10-C20 isoprenoid biosynthesis, bacteria (module M00364, partly present)
1. Dimethylallyl diphosphate + Isopentenyl diphosphate <=> Geranyl diphosphate. Dimethylallyl diphosphate + Isopentenyl diphosphate <=> Diphosphate + Geranyl diphosphate (R01658, EC 2.5.1.1). Catalysed by farnesyl diphosphate synthase: ispA (NYR30_05250).
2. Geranyl diphosphate + Isopentenyl diphosphate <=> trans,trans-Farnesyl diphosphate. Geranyl diphosphate + Isopentenyl diphosphate <=> Diphosphate + trans,trans-Farnesyl diphosphate (R02003, EC 2.5.1.10). Catalysed by farnesyl diphosphate synthase: ispA.
3. trans,trans-Farnesyl diphosphate + Isopentenyl diphosphate <=> Geranylgeranyl diphosphate. Reaction R02061. No gene is listed for this step.

Polyamine biosynthesis, arginine => agmatine => putrescine => spermidine (module M00133, partly present)
1. L-Arginine <=> Agmatine. L-Arginine <=> Agmatine + CO2 (R00566, EC 4.1.1.19). Catalysed by arginine decarboxylase: speA (NYR30_12835).
2. Agmatine <=> Putrescine. Agmatine + H2O <=> Putrescine + Urea (R01157, EC 3.5.3.11). Catalysed by agmatinase: speB (NYR30_12840).
3. New starting compound: S-Adenosyl-L-methionine <=> S-Adenosylmethioninamine. Reaction R00178. No gene is listed for this step.
4. S-Adenosylmethioninamine + Putrescine <=> Spermidine. Reaction R01920. No gene is listed for this step.

Glutathione biosynthesis, glutamate => glutathione (module M00118, partly present)
1. L-Glutamate <=> gamma-L-Glutamyl-L-cysteine. ATP + L-Glutamate + L-Cysteine <=> ADP + Orthophosphate + gamma-L-Glutamyl-L-cysteine (R00894, EC 6.3.2.2). Catalysed by glutamate---cysteine ligase: gshAB (NYR30_02275).
2. gamma-L-Glutamyl-L-cysteine <=> Glutathione. ATP + gamma-L-Glutamyl-L-cysteine + Glycine <=> ADP + Orthophosphate + Glutathione (R00497, EC 6.3.2.3). Catalysed by glutamate---cysteine ligase / glutathione synthase: gshAB.

GDP-DDmanHep biosynthesis, sedoheptulose-7P => GDP-DDmanHep (module M01028, partly present)
1. Sedoheptulose 7-phosphate <=> D-glycero-alpha-D-manno-Heptose 7-phosphate (R09769, EC 5.3.1.28). Catalysed by D-sedoheptulose 7-phosphate isomerase: lpcA.
2. D-glycero-alpha-D-manno-Heptose 7-phosphate <=> D-glycero-alpha-D-manno-Heptose 1,7-bisphosphate. Reaction R09770. No gene is listed for this step.
3. D-glycero-alpha-D-manno-Heptose 1,7-bisphosphate <=> D-glycero-alpha-D-manno-Heptose 1-phosphate. D-glycero-alpha-D-manno-Heptose 1,7-bisphosphate + H2O <=> D-glycero-alpha-D-manno-Heptose 1-phosphate + Orthophosphate (R09771, EC 3.1.3.83). Catalysed by D-glycero-D-manno-heptose 1,7-bisphosphate phosphatase: gmhB.
4. D-glycero-alpha-D-manno-Heptose 1-phosphate <=> GDP-D-glycero-alpha-D-manno-heptose. Reaction R09772. No gene is listed for this step.

Further reactions
* 3-Oxopropanoate <=> 3-Hydroxypropanoate. 3-Hydroxypropanoate + NADP+ <=> 3-Oxopropanoate + NADPH + H+ (R09289, EC 1.1.1.-). Catalysed by 3-hydroxy acid dehydrogenase / malonic semialdehyde reductase: NYR30_08795.
* 3-Hydroxypropionyl-CoA <=> Propenoyl-CoA. 3-Hydroxypropionyl-CoA <=> Propenoyl-CoA + H2O (R03045, EC 4.2.1.17). Catalysed by 3-hydroxyacyl-CoA dehydrogenase / enoyl-CoA hydratase / 3-hydroxybutyryl-CoA epimerase: NYR30_10320.
* Propenoyl-CoA <=> Propanoyl-CoA. Propanoyl-CoA + NADP+ <=> Propenoyl-CoA + NADPH + H+ (R00919, EC 1.3.1.-). Catalysed by acrylyl-CoA reductase (NADPH): NYR30_11795.
* Acetaldehyde <=> Acetyl-CoA. Acetaldehyde + CoA + NAD+ <=> Acetyl-CoA + NADH + H+ (R00228, EC 1.2.1.10). Catalysed by acetaldehyde dehydrogenase / alcohol dehydrogenase: adhE (NYR30_12300).
* 3-Oxo-OPC8-CoA <=> OPC6-CoA. OPC6-CoA + Acetyl-CoA <=> CoA + 3-Oxo-OPC8-CoA (R07891, EC 2.3.1.16). Catalysed by acetyl-CoA acyltransferase: NYR30_10315.
* 3-Oxo-OPC6-CoA <=> OPC4-CoA. OPC4-CoA + Acetyl-CoA <=> CoA + 3-Oxo-OPC6-CoA (R07895, EC 2.3.1.16). Catalysed by acetyl-CoA acyltransferase: NYR30_10315.
* 3-Oxo-OPC4-CoA <=> (+)-7-Isojasmonic acid CoA. (+)-7-Isojasmonic acid CoA + Acetyl-CoA <=> CoA + 3-Oxo-OPC4-CoA (R07899, EC 2.3.1.16). Catalysed by acetyl-CoA acyltransferase: NYR30_10315.
* 2-Oxoglutarate <=> L-Glutamate. L-Glutamate + NADP+ + H2O <=> 2-Oxoglutarate + Ammonia + NADPH + H+ (R00248, EC 1.4.1.13, 1.4.1.4). Catalysed by glutamate dehydrogenase (NADP+): gdhA (NYR30_09605); glutamate synthase (NADPH) large chain: gltB (NYR30_08890); glutamate synthase (NADPH) small chain: NYR30_08885.
* D-Erythrose 4-phosphate + Glycerone phosphate <=> Sedoheptulose 1,7-bisphosphate. Sedoheptulose 1,7-bisphosphate <=> Glycerone phosphate + D-Erythrose 4-phosphate (R01829, EC 4.1.2.13). Catalysed by fructose-bisphosphate aldolase, class II: fbaA.
* 5'-Methylthioadenosine <=> 5-Methylthio-D-ribose. 5'-Methylthioadenosine + H2O <=> Adenine + 5-Methylthio-D-ribose (R01401, EC 3.2.2.9). Catalysed by adenosylhomocysteine nucleosidase: mtnN.
* 5'-Methylthioadenosine <=> S-Methyl-5-thio-D-ribose 1-phosphate. 5'-Methylthioadenosine + Orthophosphate <=> Adenine + S-Methyl-5-thio-D-ribose 1-phosphate (R01402, EC 2.4.2.28). Catalysed by purine-nucleoside/S-methyl-5'-thioadenosine phosphorylase / adenosine deaminase: pgeF.
* 5-Oxopentanoate <=> Glutarate. 5-Oxopentanoate + NAD+ + H2O <=> Glutarate + NADH + H+ (R02401, EC 1.2.1.20). Catalysed by succinate-semialdehyde dehydrogenase / glutarate-semialdehyde dehydrogenase: NYR30_10255.
* L-Lysine <=> D-Lysine (R00460, EC 5.1.1.10). Catalysed by amino-acid racemase: NYR30_09165.
* L-Pipecolate <=> (S)-2,3,4,5-Tetrahydropyridine-2-carboxylate. (S)-2,3,4,5-Tetrahydropyridine-2-carboxylate <=> L-Pipecolate (R08414). Catalysed by L-pipecolate oxidase: NYR30_02555.
* L-2-Aminoadipate 6-semialdehyde <=> L-2-Aminoadipate (R13037). Catalysed by L-aminoadipate-semialdehyde dehydrogenase: NYR30_02545.
* L-2-Aminoadipate <=> 2-Oxoadipate. L-2-Aminoadipate + 2-Oxoglutarate <=> 2-Oxoadipate + L-Glutamate (R01939, EC 2.6.1.39). Catalysed by 2-aminoadipate transaminase: NYR30_02535.
* 2-Oxoadipate <=> (R)-2-Hydroxyglutarate. 2-Oxoadipate + Oxygen <=> (R)-2-Hydroxyglutarate + CO2 (R13011, EC 1.13.11.93). Catalysed by 2-oxoadipate dioxygenase/decarboxylase: NYR30_02540.
* 2-Phosphoglycolate <=> Glycolate. 2-Phosphoglycolate + H2O <=> Glycolate + Orthophosphate (R01334, EC 3.1.3.18). Catalysed by phosphoglycolate phosphatase: NYR30_00180.
* Hydroxypyruvate <=> D-Glycerate. D-Glycerate + NADP+ <=> Hydroxypyruvate + NADPH + H+ (R01392, EC 1.1.1.79, 1.1.1.81). Catalysed by glyoxylate/hydroxypyruvate/2-ketogluconate reductase: NYR30_10170.
* Glycine <=> Ammonia. Glycine + Tetrahydrofolate + NAD+ <=> 5,10-Methylenetetrahydrofolate + Ammonia + CO2 + NADH + H+ (R01221, EC 1.4.1.27). Catalysed by dihydrolipoyl dehydrogenase: lpdA.
* Uridine <=> alpha-D-Ribose 1-phosphate. Uridine + Orthophosphate <=> Uracil + alpha-D-Ribose 1-phosphate (R01876, EC 2.4.2.3). Catalysed by uridine phosphorylase: udp (NYR30_01515).
* D-Ribulose 1-phosphate <=> Glycerone phosphate. D-Ribulose 1-phosphate <=> Glycerone phosphate + Glycolaldehyde (R12696, EC 4.1.2.17). Catalysed by L-fuculose-phosphate aldolase: fucA (NYR30_10955).
* Adenylyl-[sulfur-carrier protein] <=> Thiocarboxy-[sulfur-carrier protein]. [Enzyme]-S-sulfanylcysteine + Adenylyl-[sulfur-carrier protein] + Reduced acceptor <=> AMP + Thiocarboxy-[sulfur-carrier protein] + [Enzyme]-cysteine + Acceptor (R07461, EC 2.8.1.4). Catalysed by tRNA uracil 4-sulfurtransferase: thiI (NYR30_05260).
* D-Xylulose <=> D-Xylulose 5-phosphate. ATP + D-Xylulose <=> ADP + D-Xylulose 5-phosphate (R01639, EC 2.7.1.17). Catalysed by xylulokinase: xylB (NYR30_10040).
* 5-Carboxy-2-pentenoyl-CoA <=> (3S)-3-Hydroxyadipyl-CoA. 5-Carboxy-2-pentenoyl-CoA + H2O <=> (3S)-3-Hydroxyadipyl-CoA (R06942, EC 4.2.1.17). Catalysed by 3-hydroxyacyl-CoA dehydrogenase / enoyl-CoA hydratase / 3-hydroxybutyryl-CoA epimerase: NYR30_10320.
* (3S)-3-Hydroxyadipyl-CoA <=> 3-Oxoadipyl-CoA. (3S)-3-Hydroxyadipyl-CoA + NAD+ <=> 3-Oxoadipyl-CoA + NADH + H+ (R06941, EC 1.1.1.35). Catalysed by 3-hydroxyacyl-CoA dehydrogenase / enoyl-CoA hydratase / 3-hydroxybutyryl-CoA epimerase: NYR30_10320.
* 3-Oxoadipyl-CoA <=> Succinyl-CoA. Succinyl-CoA + Acetyl-CoA <=> CoA + 3-Oxoadipyl-CoA (R00829, EC 2.3.1.16). Catalysed by acetyl-CoA acyltransferase: NYR30_10315.
